pyruvate fermentation to butanol I in Odoribacter splanchnicus DSM 20712
Subsystem of Generated by homology with MetaCyc database (JunGeng/Microbiota-D3), a genome-scale metabolic model of Odoribacter splanchnicus DSM 20712. It holds 4 reactions and 5 genes.

1. butyryl-CoA dehydrogenase;butanoyl-CoA dehydrogenase, EC 1.3.8.1
   butanoyl-CoA + ETF-Oxidized + H+ ⇌ crotonyl-CoA + ETF-Reduced  (system)
   Genes: CKW01_RS10455 or CKW01_RS16170
   Evidence: PMID 13130521, 13319294, 13130522, 7601336
   Rhea 24006; KEGG R01178

2. crotonyl-CoA hydratase;(S)-3-hydroxybutanoyl-CoA hydratase;crotonase;(S)-3-hydroxybutanoyl-CoA hydro-lyase (crotonoyl-CoA-forming);3-hydroxybutyryl-CoA dehydratase, EC 4.2.1.150
   (S)-3-hydroxybutanoyl-CoA ⇌ crotonyl-CoA + H2O  (system)
   Genes: CKW01_RS16185
   Rhea 26561; KEGG R03026

3. pyruvate synthase;pyruvate:ferredoxin oxidoreductase;pyruvate ferredoxin oxidoreductase;pyruvate-ferredoxin oxidoreductase, EC 1.2.7.1
   CoA + 2 Oxidized-ferredoxins + pyruvate ⇌ acetyl-CoA + CO2 + H+ + 2 Reduced-ferredoxins  (system)
   Genes: nifJ
   Rhea 12768; KEGG R01196

4. (S)-3-hydroxybutyryl-CoA dehydrogenase;hydroxybutyryl-coA dehydrogenase;(S)-3-hydroxybutanoyl-CoA dehydrogeanse, EC 1.1.1.35
   NAD+ + (S)-3-hydroxybutanoyl-CoA ⇌ acetoacetyl-CoA + NADH + H+  (system)
   Genes: CKW01_RS16190
   Rhea 30802; KEGG R01975